Gut microbiome atlas model msp_0066: Pyrimidine metabolism
Organism: [Clostridium] sp. AT4 (metagenomic species pangenome msp_0066)
56 reactions.
The model file names no subsystems; reactions are grouped by the subsystem or pathway that their identifiers have in BiGG, VMH, KEGG or MetaCyc, so a group may be only a fragment of its pathway.

1. UDPglucose pyrophosphohydrolase, EC 3.6.1.8, 3.6.1.9, 3.6.1.45
   H2O + UDP-glucose => Glucose-1-phosphate + UMP  (cytosol)

2. ATP:nucleoside-phosphate phosphotransferase, EC 2.7.4.4, 2.7.4.14, 2.7.4.22, 2.7.4.-
   ATP + UMP <=> ADP + UDP  (cytosol)

3. Uridine 5'-monophosphate phosphohydrolase, EC 3.1.3.5, 3.1.3.5
   H2O + UMP => Phosphate + H+ + Uridine  (cytosol)

4. ATP:uridine 5'-phosphotransferase, EC 2.7.1.48
   ATP + Uridine => ADP + UMP  (cytosol)

5. Orotidine-5'-phosphate carboxy-lyase, EC 4.1.1.23
   H+ + Orotidylic acid <=> CO2 + UMP  (cytosol)

6. UTP:uridine 5'-phosphotransferase, EC 2.7.1.48
   UTP + Uridine => UDP + UMP  (cytosol)

7. GTP:uridine 5'-phosphotransferase, EC 2.7.1.48
   GTP + Uridine => GDP + UMP  (cytosol)

8. ITP:uridine 5'-phosphotransferase, EC 2.7.1.48
   ITP + Uridine => IDP + UMP  (cytosol)

9. Uridine ribohydrolase, EC 3.2.2.3, 3.2.2.8
   H2O + Uridine <=> Uracil + D-Ribose  (cytosol)

10. UMP:pyrophosphate phosphoribosyltransferase, EC 2.4.2.9
   Uracil + PRPP => PPi + UMP  (cytosol)

11. 5,6-Dihydrouracil:NAD+ oxidoreductase, EC 1.3.1.1
   NADH + H+ + Uracil => NAD + Hydrouracil  (cytosol)

12. 5,6-Dihydrouracil amidohydrolase, EC 3.5.2.2
   H2O + Hydrouracil => H+ + 3-Ureidopropanoate  (cytosol)

13. N-Carbamoyl-beta-alanine amidohydrolase, EC 3.5.1.6
   H2O + 2 H+ + 3-Ureidopropanoate => CO2 + NH3 + beta-Alanine  (cytosol)

14. Uridine:orthophosphate ribosyltransferase, EC 2.4.2.2, 2.4.2.3
   Phosphate + H+ + Uridine <=> Uracil + Ribose 1-phosphate  (cytosol)

15. deoxyuridine:orthophosphate 2-deoxy-D-ribosyltransferase, EC 2.4.2.1, 2.4.2.4, 2.4.2.23, 2.4.2.2
   Phosphate + H+ + Deoxyuridine <=> Uracil + deoxyribose-1-phosphate  (cytosol)

16. Cytidine ribohydrolase, EC 3.2.2.8
   H2O + Cytidine <=> D-Ribose + Cytosine  (cytosol)

17. Cytidine-5'-monophosphate phosphoribo(deoxyribo)hydrolase, EC 3.2.2.10
   H2O + CMP <=> ribose-5-phosphate + Cytosine  (cytosol)

18. Cytosine aminohydrolase, EC 3.5.4.1
   H2O + H+ + Cytosine => NH3 + Uracil  (cytosol)

19. dGTP:uridine 5'-phosphotransferase, EC 2.7.1.48
   dGTP + Uridine => UMP + dGDP  (cytosol)

20. dUTP:uridine 5'-phosphotransferase, EC 2.7.1.48
   Uridine + dUTP => UMP + dUDP  (cytosol)

21. ATP:dTMP phosphotransferase, EC 2.7.4.4, 2.7.4.9
   ATP + dUMP <=> ADP + dUDP  (cytosol)

22. Cytidine-5'-monophosphate phosphohydrolase, EC 3.1.3.5, 3.1.3.5
   H2O + CMP => Phosphate + H+ + Cytidine  (cytosol)

23. ATP:cytidine 5'-phosphotransferase, EC 2.7.1.48
   ATP + Cytidine => ADP + CMP  (cytosol)

24. UTP:cytidine 5'-phosphotransferase, EC 2.7.1.48
   UTP + Cytidine => UDP + CMP  (cytosol)

25. GTP:cytidine 5'-phosphotransferase, EC 2.7.1.48
   GTP + Cytidine => GDP + CMP  (cytosol)

26. ITP:cytidine 5'-phosphotransferase, EC 2.7.1.48
   ITP + Cytidine => CMP + IDP  (cytosol)

27. Cytidine aminohydrolase, EC 3.5.4.5
   H2O + H+ + Cytidine => NH3 + Uridine  (cytosol)

28. dGTP:cytidine 5'-phosphotransferase, EC 2.7.1.48
   dGTP + Cytidine => CMP + dGDP  (cytosol)

29. dUTP:cytidine 5'-phosphotransferase, EC 2.7.1.48
   dUTP + Cytidine => CMP + dUDP  (cytosol)

30. ATP:CMP phosphotransferase, EC 2.7.4.14
   ATP + CMP <=> ADP + CDP  (cytosol)

31. Carbon-dioxide:L-glutamine amido-ligase (ADP-forming,, EC 6.3.5.5
   H2O + 2 ATP + L-Glutamine + H2CO3 => 2 ADP + Phosphate + L-Glutamate + H+ + Carbamoylphosphate  (cytosol)

32. Carbamoyl-phosphate:L-aspartate carbamoyltransferase, EC 2.1.3.2
   L-Aspartate + Carbamoylphosphate => Phosphate + 2 H+ + N-Carbamoyl-L-aspartate  (cytosol)

33. (S)-Dihydroorotate amidohydrolase, EC 3.5.2.3
   H2O + S-Dihydroorotate <=> H+ + N-Carbamoyl-L-aspartate  (cytosol)

34. P1,P4-Bis(5'-nucleosyl)-tetraphosphate nucleotidohydrolase, EC 3.6.1.17
   H2O + UppppU => UTP + UMP  (cytosol)

35. UTP:ammonia ligase(ADP-forming), EC 6.3.4.2
   ATP + NH3 + UTP <=> ADP + Phosphate + CTP + 2 H+  (cytosol)

36. CTP pyrophosphohydrolase, EC 3.6.1.8
   H2O + CTP => PPi + CMP  (cytosol)

37. UTP:ammonia ligase(ADP-forming), EC 6.3.4.2
   H2O + ATP + L-Glutamine + UTP => ADP + Phosphate + L-Glutamate + CTP + 2 H+  (cytosol)

38. Uridine triphosphate pyrophosphohydrolase, EC 3.6.1.8, 3.6.1.19
   H2O + UTP => PPi + UMP  (cytosol)

39. Ribonucleotide reductase: UTP, EC 1.17.4.2
   UTP + trdrd => H2O + dUTP + trdox  (cytosol)

40. dUTP nucleotidohydrolase, EC 3.6.1.19, 3.6.1.23
   H2O + dUTP => PPi + dUMP  (cytosol)

41. 5'-nucleotidase (dUMP), EC 3.1.3.5, 3.1.3.5
   H2O + dUMP => Phosphate + H+ + Deoxyuridine  (cytosol)

42. ATP:deoxyuridine 5'-phosphotransferase, EC 2.7.1.21
   ATP + Deoxyuridine => ADP + dUMP  (cytosol)

43. 5-Methylcytosine aminohydrolase, EC 3.5.4.1
   H2O + H+ + 5-Methylcytosine => NH3 + Thymine  (cytosol)

44. 5,6-Dihydrothymine:NAD+ oxidoreductase, EC 1.3.1.1
   NADH + H+ + Thymine => NAD + Dihydrothymine  (cytosol)

45. 5,6-Dihydrothymine amidohydrolase, EC 3.5.2.2
   H2O + Dihydrothymine => H+ + 3-Ureidoisobutyrate  (cytosol)

46. 3-Ureidoisobutyrate amidohydrolase, EC 3.5.1.6
   H2O + 2 H+ + 3-Ureidoisobutyrate => CO2 + NH3 + 3-Aminoisobutanoate  (cytosol)

47. (S)-Dihydroorotate:(acceptor) oxidoreductase, EC 1.3.1.14, 1.3.99.11, 1.3.3.2
   NADH + H+ + Orotate => NAD + S-Dihydroorotate  (cytosol)

48. Orotidine-5'-phosphate:pyrophosphate phosphoribosyltransferase, EC 2.4.2.10
   PRPP + Orotate => PPi + Orotidylic acid  (cytosol)

49. ATP:dTMP phosphotransferase, EC 2.7.4.12, 2.7.4.9
   ATP + dTMP <=> ADP + dTDP  (cytosol)

50. Deoxycytidine aminohydrolase, EC 3.5.4.14, 3.5.4.5
   H2O + H+ + Deoxycytidine => NH3 + Deoxyuridine  (cytosol)

51. 2',3'-Cyclic UMP 3'-nucleotidohydrolase, EC 3.1.4.16
   H2O + 2',3'-Cyclic UMP => 3'-UMP  (cytosol)

52. Uridine 3'-monophosphate phosphohydrolase, EC 3.1.3.6
   H2O + 3'-UMP => Phosphate + H+ + Uridine  (cytosol)

53. 2',3'-Cyclic CMP 3'-nucleotidohydrolase, EC 3.1.4.16
   H2O + 2',3'-Cyclic CMP => 3'-CMP  (cytosol)

54. Cytidine 3'-phosphate phosphohydrolase, EC 3.1.3.6
   H2O + 3'-CMP => Phosphate + H+ + Cytidine  (cytosol)

55. TRDR, EC 1.6.4.5, 1.8.1.9
   NADP + trdrd => NADPH + H+ + trdox  (cytosol)

56. 2'-Deoxyuridine 5'-diphosphate:oxidized-thioredoxin, EC 1.17.4.1
   UDP + trdrd => H2O + dUDP + trdox  (cytosol)